poly(3-O-beta-D-glucopyranosyl-N-acetylgalactosamine 1-phosphate) wall teichoic acid biosynthesis in an organism or community that the file does not name
Subsystem of SRR22360830_bin.16 (ParkinsonLab/Chicken_microbiome), a genome-scale metabolic model of an organism or community that the file does not name. It holds 4 reactions and 2 genes.

1. UDP-N-acetyl-D-glucosamine 2-epimerase, EC 5.1.3.14
   H2O + UDP-N-acetylglucosamine → UDP + N-Acetyl-D-mannosamine  (cytosol)
   Genes: k141_20415_3972_2833

2. UDP-N-acetyl-D-glucosamine 2-epimerase, EC 5.1.3.14
   UDP-N-acetylglucosamine ⇌ UDP-N-acetyl-D-mannosamine  (cytosol)
   Genes: k141_20415_3972_2833

3. N-acetyl-D-mannosamine N-acetylmannosaminohydrolase, EC 5.1.3.14
   H2O + UDP-N-acetyl-D-mannosamine → UDP + N-Acetyl-D-mannosamine  (cytosol)
   Genes: k141_20415_3972_2833

4. UDP-N-acetyl-D-glucosamine:undecaprenyl-phosphate N-acetyl-D-glucosamine phosphotransferase, EC 2.7.8.33
   UDP-N-acetylglucosamine + Undecaprenylphosphate ⇌ UMP + Undecaprenyl diphospho N-acetyl-glucosamine  (cytosol)
   Genes: k141_20415_5039_4041

Genes: k141_20415_3972_2833, k141_20415_5039_4041